One subsystem of 1648923.37 (emmamglass/ProbioticsAndWomensHealth), a genome-scale metabolic model of Bacillus paralicheniformis: 3 reactions and 8 genes.
The model file names no subsystems; reactions are grouped by the subsystem or pathway that their identifiers have in BiGG, VMH, KEGG or MetaCyc, so a group may be only a fragment of its pathway.
Identifiers like pnp:IJ22_35300 are KEGG genes, often of other species, which seem to stand in for this genome's matching genes.

reaction | equation | compartment | EC | gene rule | PMID
rxn03704 | 3-Vinylcatechol + O2 -> H+ + 2-Hydroxy-6-oxoocta-2,4,7-trienoate | cytosol | 1.13.11.2 | pnp:IJ22_35300 or mcn:Mcup_0456 or blh:BaLi_c09660 | -
2-Hydroxy-6-oxoocta-2,4,7-trienoate formylhydrolase | 2-Hydroxy-6-oxoocta-2,4,7-trienoate + H2O -> Acrylate + Oxopent-4-enoate + H+ | cytosol | 3.7.1.9 | afc:AFAEC_1841 | -
Acrylamidase | Acrylamide + H2O -> NH3 + Acrylate | cytosol | 3.5.1.4 | vei:Veis_0353 or lagg:B0E33_10030 or blh:BaLi_c36320 or blh:BaLi_c03450 | -

Genes: afc:AFAEC_1841, pnp:IJ22_35300, mcn:Mcup_0456, blh:BaLi_c09660, vei:Veis_0353, lagg:B0E33_10030, blh:BaLi_c36320, blh:BaLi_c03450

Subsystem: Styrene degradation